# Cardiolipin Biosynthesis CL(10:0/10:0/i-12:0/14:0) (SMP0175667, PW177359)

Organism: Homo sapiens
Category: Metabolite Pathway / Metabolic

## Reactions among these elements
1. Dihydroxyacetone phosphate + NADH => Glycerol 3-phosphate + NAD; catalyst: Glycerol-3-phosphate dehydrogenase [NAD(+)], cytoplasmic (GPD1)
2. Decanoyl-CoA + Glycerol 3-phosphate => Coenzyme A + LysoPA(10:0/0:0); catalyst: Glycerol-3-phosphate acyltransferase (GPAM), glycerol-3-phosphate acyltransferase
3. LysoPA(10:0/0:0) + Decanoyl-CoA => Coenzyme A + PA(10:0/10:0); catalyst: 1-Acyl-sn-glycerol-3-phosphate acyltransferase epsilon

## Proteins
Glycerol-3-phosphate dehydrogenase [NAD(+)], cytoplasmic (GPD1, P21695); 1-Acyl-sn-glycerol-3-phosphate acyltransferase epsilon (AGPAT5, Q9NUQ2); Phosphatidate cytidylyltransferase 2 (CDS2, O95674); CDP-diacylglycerol--glycerol-3-phosphate 3-phosphatidyltransferase, mitochondrial (PGS1, Q32NB8); Phosphatidylglycerophosphatase and protein-tyrosine phosphatase 1 (PTPMT1, Q8WUK0); Cardiolipin synthase (CRLS1, Q9UJA2); Glycerol-3-phosphate acyltransferase

## Genes in the diagram
GPAM

## Metabolites
CDP-DG(10:0/10:0); Coenzyme A; Cytidine monophosphate; Cytidine triphosphate; Decanoyl-CoA; Dihydroxyacetone phosphate; Glycerol 3-phosphate; Hydrogen Ion; LysoPA(10:0/0:0); NAD; NADH; PA(10:0/10:0); PG(16:0/16:0); PGP(10:0/10:0); Phosphate; Pyrophosphate; Water

## Summary
Cardiolipin (CL) is an important component of the inner mitochondrial membrane where it constitutes about 20% of the total lipid composition. It is essential for the optimal function of numerous enzymes that are involved in mitochondrial energy metabolism (Wikipedia). Cardiolipin biosynthesis occurs mainly in the mitochondria, but there also exists an alternative synthesis route for CDP-diacylglycerol that takes place in the endoplasmic reticulum. This second route may supplement this pathway. All membrane-localized enzymes are coloured dark green in the image. First, dihydroxyacetone phosphate (or glycerone phosphate) from glycolysis is used by the cytosolic enzyme glycerol-3-phosphate dehydrogenase [NAD(+)] to synthesize sn-glycerol 3-phosphate. Second, the mitochondrial outer membrane enzyme glycerol-3-phosphate acyltransferase esterifies an acyl-group to the sn-1 position of sn-glycerol 3-phosphate to form 1-acyl-sn-glycerol 3-phosphate (lysophosphatidic acid or LPA). Third, the enzyme 1-acyl-sn-glycerol-3-phosphate acyltransferase converts LPA into phosphatidic acid (PA or 1,2-diacyl-sn-glycerol 3-phosphate) by esterifying an acyl-group to the sn-2 position of the glycerol backbone. PA is then transferred to the inner mitochondrial membrane to continue cardiolipin synthesis. Fourth, magnesium-dependent phosphatidate cytidylyltransferase catalyzes the conversion of PA into CDP-diacylglycerol. Fifth, CDP-diacylglycerol--glycerol-3-phosphate 3-phosphatidyltransferase synthesizes phosphatidylglycerophosphate (PGP). Sixth, phosphatidylglycerophosphatase and protein-tyrosine phosphatase dephosphorylates PGP to form phosphatidylglycerol (PG). Last, cardiolipin synthase catalyzes the synthesis of cardiolipin by transferring a phosphatidyl group from a second CDP-diacylglycerol to PG. It requires a divalent metal cation cofactor.

## References
PMID 16678169, PMID 21173190, PMID 22409430, PMID 18238778, PMID 24549054, PMID 7772607, PMID 14702039, PMID 17974005